AGORA2 Campylobacter showae CSUNSWCD: Tryptophan metabolism
Organism: Campylobacter showae CSUNSWCD
9 reactions and 19 genes.

reaction | equation | compartment | EC | gene rule | PMID
anthranilate synthase | chorismate + L-glutamine -> anthranilate + L-glutamate + H+ + Pyruvate | cytosol | 4.1.3.27 | 1244083.3.1425_1.peg or 1244083.3.1426_2_5.peg or 1244083.3.1850_2_5.peg or 1244083.3.31_2_5.peg or 1244083.3.716_2_5.peg or 1244083.3.997_2_5.peg | -
anthranilate phosphoribosyltransferase | anthranilate + 5-Phospho-alpha-D-ribose 1-diphosphate -> Diphosphate + N-(5-Phospho-D-ribosyl)anthranilate | cytosol | 2.4.2.18 | 1244083.3.1426_2_5.peg or 1244083.3.1850_2_5.peg or 1244083.3.31_2_5.peg or 1244083.3.716_2_5.peg or 1244083.3.997_2_5.peg | -
phosphoribosylanthranilate isomerase | N-(5-Phospho-D-ribosyl)anthranilate <-> 1-(2-Carboxyphenylamino)-1-deoxy-D-ribulose 5-phosphate | cytosol | 5.3.1.24 | 1244083.3.1427_6.peg | -
indole-3-glycerol-phosphate synthase | 1-(2-Carboxyphenylamino)-1-deoxy-D-ribulose 5-phosphate + H+ -> C-(3-Indolyl)-glycerol 3-phosphate + CO2 + H2O | cytosol | 4.1.1.48 | 1244083.3.2032_9.peg | -
tryptophan synthase (indoleglycerol phosphate) | C-(3-Indolyl)-glycerol 3-phosphate + L-serine -> Glyceraldehyde 3-phosphate + H2O + L-tryptophan | cytosol | 4.2.1.20 | 1244083.3.1428_11.peg or 1244083.3.1429_10.peg | -
tryptophan transaminase | 2-Oxoglutarate + L-tryptophan <-> L-glutamate + Indolepyruvate | cytosol | 2.6.1.27 | 1244083.3.peg.1475 | -
tryptophan synthase (indoleglycerol phosphate) | C-(3-Indolyl)-glycerol 3-phosphate -> Glyceraldehyde 3-phosphate + Indole | cytosol | 4.1.2.8, 4.2.1.20 | 1244083.3.peg.1428 or 1244083.3.peg.1429 | -
tryptophan synthase (indole) | Indole + L-serine -> H2O + L-tryptophan | cytosol | 4.2.1.122, 4.2.1.20 | 1244083.3.peg.1428 or 1244083.3.peg.1429 | -
anthranilate synthase 2 | chorismate + Ammonium -> anthranilate + H2O + H+ + Pyruvate | cytosol | 4.1.3.27 | 1244083.3.peg.1425 or 1244083.3.peg.1426 or 1244083.3.peg.1850 or 1244083.3.peg.31 or 1244083.3.peg.716 or 1244083.3.peg.997 | -

Genes: 1244083.3.1426_2_5.peg, 1244083.3.1850_2_5.peg, 1244083.3.31_2_5.peg, 1244083.3.716_2_5.peg, 1244083.3.997_2_5.peg, 1244083.3.1425_1.peg, 1244083.3.peg.1425, 1244083.3.peg.1426, 1244083.3.peg.1850, 1244083.3.peg.31, 1244083.3.peg.716, 1244083.3.peg.997, 1244083.3.2032_9.peg, 1244083.3.1427_6.peg, 1244083.3.1428_11.peg, 1244083.3.1429_10.peg, 1244083.3.peg.1428, 1244083.3.peg.1429, 1244083.3.peg.1475